A KEGG organism pathway
Organism: Streptomyces sp. CCM_MD2014 (Prokaryotes > Bacteria > Actinomycetota > Streptomyces)
Derived from the reference map by orthology, which does not show that the pathway is active here.

Reactions:
Demethylphosphinothricin => N-Acetyldemethylphosphinothricin. Demethylphosphinothricin + Acetyl-CoA <=> N-Acetyldemethylphosphinothricin + CoA (R08871, EC 2.3.1.183). Catalysed by phosphinothricin acetyltransferase: NI25_22705.
L-Phosphinothricin => N-Acetylphosphinothricin. Acetyl-CoA + L-Phosphinothricin <=> CoA + N-Acetylphosphinothricin (R08938, EC 2.3.1.183). Catalysed by phosphinothricin acetyltransferase: NI25_22705.

The pathway described above: Phosphonate and phosphinate metabolism - Streptomyces sp. CCM_MD2014
KEGG pathway strd00440
Class: Metabolism > Metabolism of other amino acids
